Pathway: Riboflavin metabolism - Taylorella asinigenitalis 14/45
KEGG pathway tat00740
Organism: Taylorella asinigenitalis 14/45 (Prokaryotes > Bacteria > Betaproteobacteria > Taylorella)
The steps and any description are KEGG's general ones. This genome's genes are matched to them by orthology.
Class: Metabolism > Metabolism of cofactors and vitamins

## Riboflavin biosynthesis, plants and bacteria, GTP => riboflavin/FMN/FAD (module M00125, partly present)
1. GTP => 2,5-Diamino-6-(5-phospho-D-ribosylamino)pyrimidin-4(3H)-one. GTP + 4 H2O <=> Formate + 2,5-Diamino-6-(5-phospho-D-ribosylamino)pyrimidin-4(3H)-one + 2 Orthophosphate (R00425, EC 3.5.4.25). Catalysed by 3,4-dihydroxy 2-butanone 4-phosphate synthase / GTP cyclohydrolase II: ribB2 (KUM_0216).
2. 2,5-Diamino-6-(5-phospho-D-ribosylamino)pyrimidin-4(3H)-one => 5-Amino-6-(5'-phosphoribosylamino)uracil. 2,5-Diamino-6-(5-phospho-D-ribosylamino)pyrimidin-4(3H)-one + H2O <=> 5-Amino-6-(5'-phosphoribosylamino)uracil + Ammonia (R03459, EC 3.5.4.26). Catalysed by diaminohydroxyphosphoribosylaminopyrimidine deaminase / 5-amino-6-(5-phosphoribosylamino)uracil reductase: ribD (KUM_1024).
3. 5-Amino-6-(5'-phosphoribosylamino)uracil => 5-Amino-6-(5'-phospho-D-ribitylamino)uracil. 5-Amino-6-(5'-phospho-D-ribitylamino)uracil + NADP+ <=> 5-Amino-6-(5'-phosphoribosylamino)uracil + NADPH + H+ (R03458, EC 1.1.1.193). Catalysed by diaminohydroxyphosphoribosylaminopyrimidine deaminase / 5-amino-6-(5-phosphoribosylamino)uracil reductase: ribD.
4. 5-Amino-6-(5'-phospho-D-ribitylamino)uracil => 5-Amino-6-(1-D-ribitylamino)uracil. Reaction R07280. No gene is listed for this step.
5. New starting compound: D-Ribulose 5-phosphate => L-3,4-Dihydroxybutan-2-one 4-phosphate. D-Ribulose 5-phosphate <=> L-3,4-Dihydroxybutan-2-one 4-phosphate + Formate (R07281, EC 4.1.99.12). Catalysed by 3,4-dihydroxy 2-butanone 4-phosphate synthase / GTP cyclohydrolase II: ribB2.
6. 5-Amino-6-(1-D-ribitylamino)uracil + L-3,4-Dihydroxybutan-2-one 4-phosphate => 6,7-Dimethyl-8-(D-ribityl)lumazine. 5-Amino-6-(1-D-ribitylamino)uracil + L-3,4-Dihydroxybutan-2-one 4-phosphate <=> 6,7-Dimethyl-8-(D-ribityl)lumazine + 2 H2O + Orthophosphate (R04457, EC 2.5.1.78). Catalysed by 6,7-dimethyl-8-ribityllumazine synthase: ribH (KUM_0217).
7. 6,7-Dimethyl-8-(D-ribityl)lumazine => Riboflavin. 2 6,7-Dimethyl-8-(D-ribityl)lumazine <=> Riboflavin + 5-Amino-6-(1-D-ribitylamino)uracil (R00066, EC 2.5.1.9). Catalysed by riboflavin synthase: ribE (KUM_1025).
8. Riboflavin => FMN. ATP + Riboflavin <=> ADP + FMN (R00549, EC 2.7.1.26). Catalysed by riboflavin kinase / FMN adenylyltransferase: ribF (KUM_0269).
9. FMN => FAD. ATP + FMN <=> Diphosphate + FAD (R00161, EC 2.7.7.2). Catalysed by riboflavin kinase / FMN adenylyltransferase: ribF.

## Further reactions
* Dimethylallyl phosphate + Reduced FMN => Prenylated FMNH2. Dimethylallyl phosphate + Reduced FMN <=> Prenylated FMNH2 + Orthophosphate (R11225, EC 2.5.1.129). Catalysed by flavin prenyltransferase: KUM_1410.

## Compounds on the reference map, across all species
FAD; GTP; FMN; D-Ribulose 5-phosphate; Dimethylallyl diphosphate; Riboflavin; Ribitol; Reduced riboflavin; 5-Amino-6-(5'-phosphoribosylamino)uracil; 2,5-Diamino-6-(5-phospho-D-ribosylamino)pyrimidin-4(3H)-one; FADH2; Prenol; Lumichrome; Reduced FMN; Dimethylbenzimidazole; 6,7-Dimethyl-8-(D-ribityl)lumazine; 5-Amino-6-(5'-phospho-D-ribitylamino)uracil; 5-Amino-6-(1-D-ribitylamino)uracil; 7-Hydroxy-6-methyl-8-ribityllumazine; L-3,4-Dihydroxybutan-2-one 4-phosphate; 2-Amino-5-formylamino-6-(5-phospho-D-ribosylamino)pyrimidin-4(3H)-one; 2,5-Diamino-6-(5-phospho-D-ribitylamino)pyrimidin-4(3H)-one; Dimethylallyl phosphate; Prenylated FMNH2

## Related pathways
* Pentose phosphate pathway; Pentose and glucuronate interconversions; Purine metabolism; Porphyrin metabolism; Terpenoid backbone biosynthesis
